A KEGG organism pathway
Organism: Rhodothermus marinus SG0.5JP17-172 (Prokaryotes > Bacteria > Rhodothermota > Rhodothermus)
Projected from a reference pathway through KEGG orthologs, so not all of it need apply to this organism.

Reaction sequence 1
1) Pyruvate => (S)-2-Acetolactate. (S)-2-Acetolactate + CO2 <=> 2 Pyruvate (R00226, EC 2.2.1.6). Catalysed by acetolactate synthase I/II/III large subunit: Rhom172_1502, Rhom172_2145; acetolactate synthase I/III small subunit: Rhom172_2144.
2) (S)-2-Acetolactate <=> 3-Hydroxy-3-methyl-2-oxobutanoic acid (R05071, EC 1.1.1.86). Catalysed by ketol-acid reductoisomerase: Rhom172_2143.
3) 3-Hydroxy-3-methyl-2-oxobutanoic acid => (R)-2,3-Dihydroxy-3-methylbutanoate. (R)-2,3-Dihydroxy-3-methylbutanoate + NADP+ <=> 3-Hydroxy-3-methyl-2-oxobutanoic acid + NADPH + H+ (R04440, EC 1.1.1.86). Catalysed by ketol-acid reductoisomerase: Rhom172_2143.
  Alternative to steps 2-3: (S)-2-Acetolactate => (R)-2,3-Dihydroxy-3-methylbutanoate. (R)-2,3-Dihydroxy-3-methylbutanoate + NADP+ <=> (S)-2-Acetolactate + NADPH + H+ (R04439, EC 1.1.1.86). Catalysed by ketol-acid reductoisomerase: Rhom172_2143.
4) (R)-2,3-Dihydroxy-3-methylbutanoate => 3-Methyl-2-oxobutanoic acid. (R)-2,3-Dihydroxy-3-methylbutanoate <=> 3-Methyl-2-oxobutanoic acid + H2O (R04441, EC 4.2.1.9). Catalysed by dihydroxy-acid dehydratase: Rhom172_0306.
5) 3-Methyl-2-oxobutanoic acid <=> L-Valine. L-Valine + 2-Oxoglutarate <=> 3-Methyl-2-oxobutanoic acid + L-Glutamate (R01214, EC 2.6.1.42). Catalysed by branched-chain amino acid aminotransferase: Rhom172_2694.
6) New starting compound: 2-Oxobutanoate => (S)-2-Aceto-2-hydroxybutanoate. Pyruvate + 2-Oxobutanoate <=> (S)-2-Aceto-2-hydroxybutanoate + CO2 (R08648, EC 2.2.1.6). Catalysed by acetolactate synthase I/II/III large subunit: Rhom172_1502, Rhom172_2145; acetolactate synthase I/III small subunit: Rhom172_2144.
7) (S)-2-Aceto-2-hydroxybutanoate <=> (R)-3-Hydroxy-3-methyl-2-oxopentanoate (R05069, EC 1.1.1.86). Catalysed by ketol-acid reductoisomerase: Rhom172_2143.
8) (R)-3-Hydroxy-3-methyl-2-oxopentanoate => (R)-2,3-Dihydroxy-3-methylpentanoate. (R)-2,3-Dihydroxy-3-methylpentanoate + NADP+ <=> (R)-3-Hydroxy-3-methyl-2-oxopentanoate + NADPH + H+ (R05068, EC 1.1.1.86). Catalysed by ketol-acid reductoisomerase: Rhom172_2143.
9) (R)-2,3-Dihydroxy-3-methylpentanoate => (S)-3-Methyl-2-oxopentanoic acid. (R)-2,3-Dihydroxy-3-methylpentanoate <=> (S)-3-Methyl-2-oxopentanoic acid + H2O (R05070, EC 4.2.1.9). Catalysed by dihydroxy-acid dehydratase: Rhom172_0306.
10) (S)-3-Methyl-2-oxopentanoic acid <=> L-Isoleucine. L-Isoleucine + 2-Oxoglutarate <=> (S)-3-Methyl-2-oxopentanoic acid + L-Glutamate (R02199, EC 2.6.1.42). Catalysed by branched-chain amino acid aminotransferase: Rhom172_2694.

Reaction sequence 2
1) Phosphoenolpyruvate + D-Erythrose 4-phosphate => 2-Dehydro-3-deoxy-D-arabino-heptonate 7-phosphate. Phosphoenolpyruvate + D-Erythrose 4-phosphate + H2O <=> 2-Dehydro-3-deoxy-D-arabino-heptonate 7-phosphate + Orthophosphate (R01826, EC 2.5.1.54). Catalysed by 3-deoxy-7-phosphoheptulonate synthase: Rhom172_0592.
2) 2-Dehydro-3-deoxy-D-arabino-heptonate 7-phosphate => 3-Dehydroquinate. 2-Dehydro-3-deoxy-D-arabino-heptonate 7-phosphate <=> 3-Dehydroquinate + Orthophosphate (R03083, EC 4.2.3.4). Catalysed by 3-dehydroquinate synthase: Rhom172_1611.
3) 3-Dehydroquinate => 3-Dehydroshikimate. 3-Dehydroquinate <=> 3-Dehydroshikimate + H2O (R03084, EC 4.2.1.10). Catalysed by 3-dehydroquinate dehydratase II: Rhom172_0187.
4) 3-Dehydroshikimate => Shikimate. Shikimate + NADP+ <=> 3-Dehydroshikimate + NADPH + H+ (R02413, EC 1.1.1.25). Catalysed by shikimate dehydrogenase: Rhom172_0144.
5) Shikimate => Shikimate 3-phosphate. ATP + Shikimate <=> ADP + Shikimate 3-phosphate (R02412, EC 2.7.1.71). Catalysed by shikimate kinase: Rhom172_2494.
6) Shikimate 3-phosphate => 5-O-(1-Carboxyvinyl)-3-phosphoshikimate. Phosphoenolpyruvate + Shikimate 3-phosphate <=> Orthophosphate + 5-O-(1-Carboxyvinyl)-3-phosphoshikimate (R03460, EC 2.5.1.19). Catalysed by 3-phosphoshikimate 1-carboxyvinyltransferase: Rhom172_2512.
7) 5-O-(1-Carboxyvinyl)-3-phosphoshikimate => Chorismate. 5-O-(1-Carboxyvinyl)-3-phosphoshikimate <=> Chorismate + Orthophosphate (R01714, EC 4.2.3.5). Catalysed by chorismate synthase: Rhom172_1804.

Reaction sequence 3
1) Chorismate => Anthranilate. Chorismate + Ammonia <=> Anthranilate + Pyruvate + H2O (R00985, EC 4.1.3.27). Catalysed by anthranilate synthase component I: Rhom172_1833; anthranilate synthase component II: Rhom172_1830. Alternatively: Chorismate + L-Glutamine <=> Anthranilate + Pyruvate + L-Glutamate (R00986, EC 4.1.3.27). Catalysed by anthranilate synthase component I: Rhom172_1833; anthranilate synthase component II: Rhom172_1830.
2) Anthranilate => N-(5-Phospho-D-ribosyl)anthranilate. N-(5-Phospho-D-ribosyl)anthranilate + Diphosphate <=> Anthranilate + 5-Phospho-alpha-D-ribose 1-diphosphate (R01073, EC 2.4.2.18). Catalysed by anthranilate phosphoribosyltransferase: Rhom172_1829, Rhom172_2357.
3) N-(5-Phospho-D-ribosyl)anthranilate <=> 1-(2-Carboxyphenylamino)-1-deoxy-D-ribulose 5-phosphate (R03509, EC 5.3.1.24). Catalysed by phosphoribosylanthranilate isomerase: Rhom172_1827.
4) 1-(2-Carboxyphenylamino)-1-deoxy-D-ribulose 5-phosphate => Indoleglycerol phosphate. 1-(2-Carboxyphenylamino)-1-deoxy-D-ribulose 5-phosphate <=> Indoleglycerol phosphate + CO2 + H2O (R03508, EC 4.1.1.48). Catalysed by indole-3-glycerol phosphate synthase: Rhom172_1828.
5) Indoleglycerol phosphate => L-Tryptophan. L-Serine + Indoleglycerol phosphate <=> L-Tryptophan + D-Glyceraldehyde 3-phosphate + H2O (R02722, EC 4.2.1.20). Catalysed by tryptophan synthase alpha chain: Rhom172_1825; tryptophan synthase beta chain: Rhom172_1826; tryptophan synthase beta chain: Rhom172_1337.

Reaction sequence 4
1) Glycerone phosphate <=> D-Glyceraldehyde 3-phosphate. D-Glyceraldehyde 3-phosphate <=> Glycerone phosphate (R01015, EC 5.3.1.1). Catalysed by triosephosphate isomerase (TIM): Rhom172_1534.
2) D-Glyceraldehyde 3-phosphate <=> 3-Phospho-D-glyceroyl phosphate. D-Glyceraldehyde 3-phosphate + Orthophosphate + NAD+ <=> 3-Phospho-D-glyceroyl phosphate + NADH + H+ (R01061, EC 1.2.1.12). Catalysed by glyceraldehyde 3-phosphate dehydrogenase (phosphorylating): Rhom172_1755.
3) 3-Phospho-D-glyceroyl phosphate <=> 3-Phospho-D-glycerate. ATP + 3-Phospho-D-glycerate <=> ADP + 3-Phospho-D-glyceroyl phosphate (R01512, EC 2.7.2.3). Catalysed by phosphoglycerate kinase: Rhom172_1756.
4) 3-Phospho-D-glycerate <=> 2-Phospho-D-glycerate. 2-Phospho-D-glycerate <=> 3-Phospho-D-glycerate (R01518, EC 5.4.2.12). Catalysed by 2,3-bisphosphoglycerate-independent phosphoglycerate mutase: Rhom172_1792.
5) 2-Phospho-D-glycerate <=> Phosphoenolpyruvate. 2-Phospho-D-glycerate <=> Phosphoenolpyruvate + H2O (R00658, EC 4.2.1.11). Catalysed by enolase 1/2/3: Rhom172_1098.
6) Phosphoenolpyruvate => Pyruvate. ATP + Pyruvate <=> ADP + Phosphoenolpyruvate (R00200, EC 2.7.1.40). Catalysed by pyruvate kinase: Rhom172_2049.

Reaction sequence 5
1) L-Aspartate => 4-Phospho-L-aspartate. ATP + L-Aspartate <=> ADP + 4-Phospho-L-aspartate (R00480, EC 2.7.2.4). Catalysed by aspartate kinase: Rhom172_1935; bifunctional aspartokinase / homoserine dehydrogenase 1: Rhom172_0653; bifunctional diaminopimelate decarboxylase / aspartate kinase: Rhom172_1130.
2) 4-Phospho-L-aspartate => L-Aspartate 4-semialdehyde. L-Aspartate 4-semialdehyde + Orthophosphate + NADP+ <=> 4-Phospho-L-aspartate + NADPH + H+ (R02291, EC 1.2.1.11). Catalysed by aspartate-semialdehyde dehydrogenase: Rhom172_1934.
3) L-Aspartate 4-semialdehyde => L-Homoserine. L-Homoserine + NAD+ <=> L-Aspartate 4-semialdehyde + NADH + H+ (R01773, EC 1.1.1.3). Catalysed by bifunctional aspartokinase / homoserine dehydrogenase 1: Rhom172_0653. Alternatively: L-Homoserine + NADP+ <=> L-Aspartate 4-semialdehyde + NADPH + H+ (R01775, EC 1.1.1.3). Catalysed by bifunctional aspartokinase / homoserine dehydrogenase 1: Rhom172_0653.
4) L-Homoserine => O-Phospho-L-homoserine. ATP + L-Homoserine <=> ADP + O-Phospho-L-homoserine (R01771, EC 2.7.1.39). Catalysed by homoserine kinase: Rhom172_1306.
5) O-Phospho-L-homoserine => L-Threonine. O-Phospho-L-homoserine + H2O <=> L-Threonine + Orthophosphate (R01466, EC 4.2.3.1). Catalysed by threonine synthase: Rhom172_1307.

Reaction sequence 6
1) D-Fructose 6-phosphate + D-Glyceraldehyde 3-phosphate <=> D-Erythrose 4-phosphate + D-Xylulose 5-phosphate (R01067, EC 2.2.1.1). Catalysed by transketolase: Rhom172_0469.
2) D-Erythrose 4-phosphate + D-Fructose 6-phosphate <=> Sedoheptulose 7-phosphate + D-Glyceraldehyde 3-phosphate. Sedoheptulose 7-phosphate + D-Glyceraldehyde 3-phosphate <=> D-Erythrose 4-phosphate + D-Fructose 6-phosphate (R08575, EC 2.2.1.2). Catalysed by transaldolase: Rhom172_0470.
3) Sedoheptulose 7-phosphate + D-Glyceraldehyde 3-phosphate <=> D-Ribose 5-phosphate + D-Xylulose 5-phosphate (R01641, EC 2.2.1.1). Catalysed by transketolase: Rhom172_0469.
4) D-Xylulose 5-phosphate <=> D-Ribulose 5-phosphate. D-Ribulose 5-phosphate <=> D-Xylulose 5-phosphate (R01529, EC 5.1.3.1). Catalysed by ribulose-phosphate 3-epimerase: Rhom172_0815.
5) D-Ribulose 5-phosphate <=> D-Ribose 5-phosphate. D-Ribose 5-phosphate <=> D-Ribulose 5-phosphate (R01056, EC 5.3.1.6). Catalysed by ribose 5-phosphate isomerase A: Rhom172_0455.

Reaction sequence 7
1) Oxaloacetate + Acetyl-CoA => Citrate. Citrate + CoA <=> Acetyl-CoA + H2O + Oxaloacetate (R00351, EC 2.3.3.1, 2.3.3.5). Catalysed by citrate synthase: Rhom172_0651; 2-methylcitrate synthase: Rhom172_0098.
2) Citrate => Isocitrate. Citrate <=> cis-Aconitate + H2O (R01325, EC 4.2.1.3). Catalysed by aconitate hydratase A / 2-methylisocitrate dehydratase: Rhom172_0782. Then: Isocitrate <=> cis-Aconitate + H2O (R01900, EC 4.2.1.3). Catalysed by aconitate hydratase A / 2-methylisocitrate dehydratase: Rhom172_0782. Alternatively: Citrate <=> Isocitrate (R01324, EC 4.2.1.3). Catalysed by aconitate hydratase A / 2-methylisocitrate dehydratase: Rhom172_0782.
3) Isocitrate => 2-Oxoglutarate. Isocitrate + NADP+ <=> Oxalosuccinate + NADPH + H+ (R01899, EC 1.1.1.42). Catalysed by isocitrate dehydrogenase: Rhom172_0684, Rhom172_1456. Then: Oxalosuccinate <=> 2-Oxoglutarate + CO2 (R00268, EC 1.1.1.42). Catalysed by isocitrate dehydrogenase: Rhom172_0684, Rhom172_1456. Alternatively: Isocitrate + NADP+ <=> 2-Oxoglutarate + CO2 + NADPH + H+ (R00267, EC 1.1.1.42). Catalysed by isocitrate dehydrogenase: Rhom172_0684, Rhom172_1456.

Reaction sequence 8 (genes listed for only part of it)
1) L-Aspartate => 4-Phospho-L-aspartate. Reaction R00480 (Rhom172_1935, Rhom172_0653, Rhom172_1130), as in step 1 of reaction sequence 5.
2) 4-Phospho-L-aspartate => L-Aspartate 4-semialdehyde. Reaction R02291 (Rhom172_1934), as in step 2 of reaction sequence 5.
3) L-Aspartate 4-semialdehyde => (2S,4S)-4-Hydroxy-2,3,4,5-tetrahydrodipicolinate. L-Aspartate 4-semialdehyde + Pyruvate <=> (2S,4S)-4-Hydroxy-2,3,4,5-tetrahydrodipicolinate + H2O (R10147, EC 4.3.3.7). Catalysed by 4-hydroxy-tetrahydrodipicolinate synthase: Rhom172_1128.
4) (2S,4S)-4-Hydroxy-2,3,4,5-tetrahydrodipicolinate => 2,3,4,5-Tetrahydrodipicolinate. 2,3,4,5-Tetrahydrodipicolinate + NAD+ + H2O <=> (2S,4S)-4-Hydroxy-2,3,4,5-tetrahydrodipicolinate + NADH + H+ (R04198, EC 1.17.1.8). Catalysed by 4-hydroxy-tetrahydrodipicolinate reductase: Rhom172_1129. Alternatively: 2,3,4,5-Tetrahydrodipicolinate + NADP+ + H2O <=> (2S,4S)-4-Hydroxy-2,3,4,5-tetrahydrodipicolinate + NADPH + H+ (R04199, EC 1.17.1.8). Catalysed by 4-hydroxy-tetrahydrodipicolinate reductase: Rhom172_1129.
5) 2,3,4,5-Tetrahydrodipicolinate => N-Succinyl-2-L-amino-6-oxoheptanedioate. Succinyl-CoA + 2,3,4,5-Tetrahydrodipicolinate + H2O <=> CoA + N-Succinyl-2-L-amino-6-oxoheptanedioate (R04365, EC 2.3.1.117). Catalysed by 2,3,4,5-tetrahydropyridine-2,6-dicarboxylate N-succinyltransferase: Rhom172_1126.
6) N-Succinyl-2-L-amino-6-oxoheptanedioate => N-Succinyl-LL-2,6-diaminoheptanedioate. N-Succinyl-LL-2,6-diaminoheptanedioate + 2-Oxoglutarate <=> N-Succinyl-2-L-amino-6-oxoheptanedioate + L-Glutamate (R04475, EC 2.6.1.17). Catalysed by acetylornithine/N-succinyldiaminopimelate aminotransferase: Rhom172_1919.
7) N-Succinyl-LL-2,6-diaminoheptanedioate => LL-2,6-Diaminoheptanedioate. Reaction R02734. No gene is listed for this step.
8) LL-2,6-Diaminoheptanedioate <=> meso-2,6-Diaminoheptanedioate (R02735, EC 5.1.1.7). Catalysed by diaminopimelate epimerase: Rhom172_2127.
9) meso-2,6-Diaminoheptanedioate => L-Lysine. meso-2,6-Diaminoheptanedioate <=> L-Lysine + CO2 (R00451, EC 4.1.1.20). Catalysed by bifunctional diaminopimelate decarboxylase / aspartate kinase: Rhom172_1130.

Reaction sequence 9 (genes listed for only part of it)
1) L-Aspartate => 4-Phospho-L-aspartate. Reaction R00480 (Rhom172_1935, Rhom172_0653, Rhom172_1130), as in step 1 of reaction sequence 5.
2) 4-Phospho-L-aspartate => L-Aspartate 4-semialdehyde. Reaction R02291 (Rhom172_1934), as in step 2 of reaction sequence 5.
3) L-Aspartate 4-semialdehyde => L-Homoserine. Reaction R01773 (Rhom172_0653), as in step 3 of reaction sequence 5. Alternatively: Reaction R01775 (Rhom172_0653), as in step 3 of reaction sequence 5.
4) L-Homoserine => O-Succinyl-L-homoserine. Reaction R01777. No gene is listed for this step.
5) O-Succinyl-L-homoserine => L-Cystathionine. O-Succinyl-L-homoserine + L-Cysteine <=> L-Cystathionine + Succinate (R03260, EC 2.5.1.48). Catalysed by cystathionine gamma-synthase: Rhom172_0166, Rhom172_1119.
6) From the product of step 3: L-Homoserine => O-Phospho-L-homoserine. Reaction R01771 (Rhom172_1306), as in step 4 of reaction sequence 5.
7) O-Phospho-L-homoserine => L-Cystathionine. Reaction R13363. No gene is listed for this step.
8) L-Cystathionine => L-Homocysteine. Reaction R01286. No gene is listed for this step.
9) L-Homocysteine => L-Methionine. 5-Methyltetrahydrofolate + L-Homocysteine <=> Tetrahydrofolate + L-Methionine (R00946, EC 2.1.1.13). Catalysed by 5-methyltetrahydrofolate--homocysteine methyltransferase: Rhom172_2432. Alternatively: 5-Methyltetrahydropteroyltri-L-glutamate + L-Homocysteine <=> Tetrahydropteroyltri-L-glutamate + L-Methionine (R04405, EC 2.1.1.14). Catalysed by 5-methyltetrahydropteroyltriglutamate--homocysteine methyltransferase: Rhom172_0424.

Reaction sequence 10 (genes listed for only part of it)
1) L-Glutamate => N-Acetyl-L-glutamate. Acetyl-CoA + L-Glutamate <=> CoA + N-Acetyl-L-glutamate (R00259, EC 2.3.1.1). Catalysed by amino-acid N-acetyltransferase: Rhom172_2594.
2) N-Acetyl-L-glutamate => N-Acetyl-L-glutamate 5-phosphate. ATP + N-Acetyl-L-glutamate <=> ADP + N-Acetyl-L-glutamate 5-phosphate (R02649, EC 2.7.2.8). Catalysed by acetylglutamate kinase: Rhom172_1921.
3) N-Acetyl-L-glutamate 5-phosphate => N-Acetyl-L-glutamate 5-semialdehyde. Reaction R03443. No gene is listed for this step.
4) N-Acetyl-L-glutamate 5-semialdehyde => N-Acetylornithine. N-Acetylornithine + 2-Oxoglutarate <=> N-Acetyl-L-glutamate 5-semialdehyde + L-Glutamate (R02283, EC 2.6.1.11). Catalysed by acetylornithine/N-succinyldiaminopimelate aminotransferase: Rhom172_1919.
5) N-Acetylornithine + Carbamoyl phosphate => N-Acetyl-L-citrulline. Carbamoyl phosphate + N-Acetylornithine <=> Orthophosphate + N-Acetyl-L-citrulline (R07245, EC 2.1.3.9). Catalysed by N-acetylornithine carbamoyltransferase: Rhom172_1920.
6) N-Acetyl-L-citrulline => L-Citrulline. N-Acetyl-L-citrulline + H2O <=> Acetate + L-Citrulline (R09107, EC 3.5.1.16). Catalysed by acetylornithine deacetylase: Rhom172_0375, Rhom172_1181.
7) L-Citrulline + L-Aspartate => N-(L-Arginino)succinate. ATP + L-Citrulline + L-Aspartate <=> AMP + Diphosphate + N-(L-Arginino)succinate (R01954, EC 6.3.4.5). Catalysed by argininosuccinate synthase: Rhom172_1916.
8) N-(L-Arginino)succinate => L-Arginine + Fumarate. N-(L-Arginino)succinate <=> Fumarate + L-Arginine (R01086, EC 4.3.2.1). Catalysed by argininosuccinate lyase: Rhom172_1178.

Reaction sequence 11 (genes listed for only part of it)
1) 5-Phospho-alpha-D-ribose 1-diphosphate => 1-(5-Phospho-D-ribosyl)-ATP. 1-(5-Phospho-D-ribosyl)-ATP + Diphosphate <=> ATP + 5-Phospho-alpha-D-ribose 1-diphosphate (R01071, EC 2.4.2.17). Catalysed by ATP phosphoribosyltransferase: Rhom172_1823.
2) 1-(5-Phospho-D-ribosyl)-ATP => Phosphoribosyl-AMP. Reaction R04035. No gene is listed for this step.
3) Phosphoribosyl-AMP => 5-(5-Phospho-D-ribosylaminoformimino)-1-(5-phosphoribosyl)-imidazole-4-carboxamide. Phosphoribosyl-AMP + H2O <=> 5-(5-Phospho-D-ribosylaminoformimino)-1-(5-phosphoribosyl)-imidazole-4-carboxamide (R04037, EC 3.5.4.19). Catalysed by phosphoribosyl-AMP cyclohydrolase: Rhom172_2071.
4) 5-(5-Phospho-D-ribosylaminoformimino)-1-(5-phosphoribosyl)-imidazole-4-carboxamide <=> N-(5'-Phospho-D-1'-ribulosylformimino)-5-amino-1-(5''-phospho-D-ribosyl)-4-imidazolecarboxamide (R04640, EC 5.3.1.16). Catalysed by phosphoribosylformimino-5-aminoimidazole carboxamide ribotide isomerase: Rhom172_1218.
5) N-(5'-Phospho-D-1'-ribulosylformimino)-5-amino-1-(5''-phospho-D-ribosyl)-4-imidazolecarboxamide => D-erythro-1-(Imidazol-4-yl)glycerol 3-phosphate. N-(5'-Phospho-D-1'-ribulosylformimino)-5-amino-1-(5''-phospho-D-ribosyl)-4-imidazolecarboxamide + L-Glutamine <=> D-erythro-1-(Imidazol-4-yl)glycerol 3-phosphate + 1-(5'-Phosphoribosyl)-5-amino-4-imidazolecarboxamide + L-Glutamate (R04558, EC 4.3.2.10). Catalysed by imidazole glycerol-phosphate synthase subunit HisF: Rhom172_1217; imidazole glycerol-phosphate synthase subunit HisH: Rhom172_1219.
6) D-erythro-1-(Imidazol-4-yl)glycerol 3-phosphate => 3-(Imidazol-4-yl)-2-oxopropyl phosphate. D-erythro-1-(Imidazol-4-yl)glycerol 3-phosphate <=> 3-(Imidazol-4-yl)-2-oxopropyl phosphate + H2O (R03457, EC 4.2.1.19). Catalysed by imidazoleglycerol-phosphate dehydratase: Rhom172_1221.
7) 3-(Imidazol-4-yl)-2-oxopropyl phosphate => L-Histidinol phosphate. L-Histidinol phosphate + 2-Oxoglutarate <=> 3-(Imidazol-4-yl)-2-oxopropyl phosphate + L-Glutamate (R03243, EC 2.6.1.9). Catalysed by histidinol-phosphate aminotransferase: Rhom172_2216.
8) L-Histidinol phosphate => L-Histidinol. Reaction R03013. No gene is listed for this step.
9) L-Histidinol => L-Histidinal. L-Histidinol + NAD+ <=> L-Histidinal + NADH + H+ (R03012, EC 1.1.1.23). Catalysed by histidinol dehydrogenase: Rhom172_2217.
10) L-Histidinal => L-Histidine. L-Histidinal + H2O + NAD+ <=> L-Histidine + NADH + H+ (R01163, EC 1.1.1.23). Catalysed by histidinol dehydrogenase: Rhom172_2217.

Reaction sequence 12 (genes listed for only part of it)
1) Pyruvate => (R)-2-Methylmalate. Reaction R07399. No gene is listed for this step.
2) (R)-2-Methylmalate => 2-Methylmaleate. (R)-2-Methylmalate <=> 2-Methylmaleate + H2O (R03896, EC 4.2.1.35). Catalysed by 3-isopropylmalate/(R)-2-methylmalate dehydratase large subunit: Rhom172_2140; 3-isopropylmalate/(R)-2-methylmalate dehydratase small subunit: Rhom172_2139.
3) 2-Methylmaleate => D-erythro-3-Methylmalate. 2-Methylmaleate + H2O <=> D-erythro-3-Methylmalate (R03898, EC 4.2.1.35). Catalysed by 3-isopropylmalate/(R)-2-methylmalate dehydratase large subunit: Rhom172_2140; 3-isopropylmalate/(R)-2-methylmalate dehydratase small subunit: Rhom172_2139.
4) D-erythro-3-Methylmalate => 2-Oxobutanoate. 2-Oxobutanoate + CO2 + NADH + H+ <=> D-erythro-3-Methylmalate + NAD+ (R00994, EC 1.1.1.85). Catalysed by 3-isopropylmalate dehydrogenase: Rhom172_2142.

Reaction sequence 13 (genes listed for only part of it)
1) 3-Phospho-D-glycerate <=> 3-Phosphonooxypyruvate. 3-Phospho-D-glycerate + NAD+ <=> 3-Phosphonooxypyruvate + NADH + H+ (R01513, EC 1.1.1.95). Catalysed by D-3-phosphoglycerate dehydrogenase / 2-oxoglutarate reductase: Rhom172_0700, Rhom172_1532.
2) 3-Phosphonooxypyruvate <=> O-Phospho-L-serine. O-Phospho-L-serine + 2-Oxoglutarate <=> 3-Phosphonooxypyruvate + L-Glutamate (R04173, EC 2.6.1.52). Catalysed by phosphoserine aminotransferase: Rhom172_0701.
3) O-Phospho-L-serine => L-Serine. Reaction R00582. No gene is listed for this step.

Further reactions
  L-Methionine => S-Adenosyl-L-methionine. Orthophosphate + Diphosphate + S-Adenosyl-L-methionine <=> ATP + L-Methionine + H2O (R00177, EC 2.5.1.6). Catalysed by S-adenosylmethionine synthetase: Rhom172_2703.
  N-Acetylornithine => L-Ornithine. N-Acetylornithine + H2O <=> Acetate + L-Ornithine (R00669, EC 3.5.1.16). Catalysed by acetylornithine deacetylase: Rhom172_0375, Rhom172_1181.
  LysW-gamma-L-alpha-aminoadipyl 6-phosphate => LysW-gamma-L-alpha-aminoadipate 6-semialdehyde. LysW-gamma-L-alpha-aminoadipyl 6-phosphate + NADPH + H+ <=> LysW-gamma-L-alpha-aminoadipate 6-semialdehyde + NADP+ + Orthophosphate (R09777, EC 1.2.1.103). Catalysed by [amino group carrier protein]-6-phospho-L-2-aminoadipate/5-phospho-L-glutamate reductase: Rhom172_1918.
  LysW-L-glutamyl 5-phosphate => LysW-L-glutamate 5-semialdehyde. LysW-L-glutamyl 5-phosphate + NADPH + H+ <=> LysW-L-glutamate 5-semialdehyde + NADP+ + Orthophosphate (R10931, EC 1.2.1.106). Catalysed by [amino group carrier protein]-6-phospho-L-2-aminoadipate/5-phospho-L-glutamate reductase: Rhom172_1918.
  D-Fructose 6-phosphate <=> D-Fructose 1,6-bisphosphate. ATP + D-Fructose 6-phosphate <=> ADP + D-Fructose 1,6-bisphosphate (R00756, EC 2.7.1.11). Catalysed by 6-phosphofructokinase 1: Rhom172_2331; ATP-dependent phosphofructokinase / diphosphate-dependent phosphofructokinase: Rhom172_0277.
  D-Fructose 1,6-bisphosphate <=> D-Glyceraldehyde 3-phosphate. D-Fructose 1,6-bisphosphate <=> Glycerone phosphate + D-Glyceraldehyde 3-phosphate (R01068, EC 4.1.2.13). Catalysed by fructose-bisphosphate aldolase, class I: Rhom172_0771.
  (S)-1-Pyrroline-5-carboxylate => L-Proline. L-Proline + NADP+ <=> (S)-1-Pyrroline-5-carboxylate + NADPH + H+ (R01251, EC 1.5.1.2). Catalysed by pyrroline-5-carboxylate reductase: Rhom172_1220.
  Prephenate => Phenylpyruvate. Prephenate <=> Phenylpyruvate + H2O + CO2 (R01373, EC 4.2.1.51). Catalysed by prephenate dehydratase: Rhom172_2248.
  Phenylpyruvate => L-Phenylalanine. L-Phenylalanine + 2-Oxoglutarate <=> Phenylpyruvate + L-Glutamate (R00694, EC 2.6.1.1, 2.6.1.9). Catalysed by aspartate aminotransferase: Rhom172_0240; histidinol-phosphate aminotransferase: Rhom172_2216.
  Prephenate => 3-(4-Hydroxyphenyl)pyruvate. Prephenate + NAD+ <=> 3-(4-Hydroxyphenyl)pyruvate + CO2 + NADH + H+ (R01728, EC 1.3.1.12). Catalysed by prephenate dehydrogenase: Rhom172_1759.
  3-(4-Hydroxyphenyl)pyruvate => L-Tyrosine. L-Tyrosine + 2-Oxoglutarate <=> 3-(4-Hydroxyphenyl)pyruvate + L-Glutamate (R00734, EC 2.6.1.1, 2.6.1.9). Catalysed by aspartate aminotransferase: Rhom172_0240; histidinol-phosphate aminotransferase: Rhom172_2216.
  L-Arogenate => L-Phenylalanine. L-Arogenate <=> L-Phenylalanine + H2O + CO2 (R00691, EC 4.2.1.51). Catalysed by prephenate dehydratase: Rhom172_2248.
  D-Ribose 5-phosphate => 5-Phospho-alpha-D-ribose 1-diphosphate. ATP + D-Ribose 5-phosphate <=> AMP + 5-Phospho-alpha-D-ribose 1-diphosphate (R01049, EC 2.7.6.1). Catalysed by ribose-phosphate pyrophosphokinase: Rhom172_2415.
  3-Methyl-2-oxobutanoic acid => alpha-Isopropylmalate. alpha-Isopropylmalate + CoA <=> Acetyl-CoA + 3-Methyl-2-oxobutanoic acid + H2O (R01213, EC 2.3.3.13). Catalysed by 2-isopropylmalate synthase: Rhom172_2138, Rhom172_2141.
  alpha-Isopropylmalate => (2R,3S)-3-Isopropylmalate. (2R,3S)-3-Isopropylmalate <=> alpha-Isopropylmalate (R10170, EC 4.2.1.33). Catalysed by 3-isopropylmalate/(R)-2-methylmalate dehydratase large subunit: Rhom172_2140; 3-isopropylmalate/(R)-2-methylmalate dehydratase small subunit: Rhom172_2139.
  (2R,3S)-3-Isopropylmalate => 4-Methyl-2-oxopentanoate. (2R,3S)-3-Isopropylmalate + NAD+ <=> 4-Methyl-2-oxopentanoate + CO2 + NADH + H+ (R10052, EC 1.1.1.85). Catalysed by 3-isopropylmalate dehydrogenase: Rhom172_2142.
  L-Aspartate <=> Oxaloacetate. L-Aspartate + 2-Oxoglutarate <=> Oxaloacetate + L-Glutamate (R00355, EC 2.6.1.1). Catalysed by aspartate aminotransferase: Rhom172_0240.
  L-Aspartate => L-Asparagine. ATP + L-Aspartate + L-Glutamine + H2O <=> AMP + Diphosphate + L-Asparagine + L-Glutamate (R00578, EC 6.3.5.4). Catalysed by asparagine synthase (glutamine-hydrolysing): Rhom172_0796, Rhom172_1898, Rhom172_2385.
  L-Glutamate => L-Glutamine. ATP + L-Glutamate + Ammonia <=> ADP + Orthophosphate + L-Glutamine (R00253, EC 6.3.1.2). Catalysed by glutamine synthetase: Rhom172_0725, Rhom172_1501.
  L-Glutamine => L-Glutamate. 2 L-Glutamate + NADP+ <=> L-Glutamine + 2-Oxoglutarate + NADPH + H+ (R00114, EC 1.4.1.13). Catalysed by glutamate synthase (NADPH) large chain: Rhom172_1304; glutamate synthase (NADPH) small chain: Rhom172_1305.
  L-Threonine <=> Glycine. L-Threonine <=> Glycine + Acetaldehyde (R00751, EC 4.1.2.48). Catalysed by threonine aldolase: Rhom172_1696.
  Glycine <=> L-Serine. 5,10-Methylenetetrahydrofolate + Glycine + H2O <=> Tetrahydrofolate + L-Serine (R00945, EC 2.1.2.1). Catalysed by glycine hydroxymethyltransferase: Rhom172_0125.
  (S)-1-Pyrroline-5-carboxylate => L-Proline. L-Proline + NAD+ <=> (S)-1-Pyrroline-5-carboxylate + NADH + H+ (R01248, EC 1.5.1.2). Catalysed by pyrroline-5-carboxylate reductase: Rhom172_1220.
  O-Acetyl-L-serine => S-Sulfo-L-cysteine. O-Acetyl-L-serine + Thiosulfate <=> S-Sulfo-L-cysteine + Acetate (R03132, EC 2.5.1.144). Catalysed by S-sulfo-L-cysteine synthase (O-acetyl-L-serine-dependent): Rhom172_1109.
  L-Histidinol => L-Histidine. L-Histidinol + 2 NAD+ + H2O <=> L-Histidine + 2 NADH + 2 H+ (R01158, EC 1.1.1.23). Catalysed by histidinol dehydrogenase: Rhom172_2217.
  L-Leucine <=> 4-Methyl-2-oxopentanoate. L-Leucine + 2-Oxoglutarate <=> 4-Methyl-2-oxopentanoate + L-Glutamate (R01090, EC 2.6.1.42). Catalysed by branched-chain amino acid aminotransferase: Rhom172_2694.

Name of this pathway: Biosynthesis of amino acids - Rhodothermus marinus SG0.5JP17-172
KEGG pathway rmg01230
Class: Pathway map

This map presents a modular architecture of the biosynthesis pathways of twenty amino acids, which may be viewed as consisting of the core part and its extensions. The core part is the KEGG module for conversion of three-carbon compounds from glyceraldehyde-3P to pyruvate, together with the pathways around serine and glycine. This KEGG module is the most conserved one in the KEGG MODULE database and is found in almost all the completely sequenced genomes. The extensions are the pathways containing the reaction modules RM001, RM033, RM032, and RM002 for biosynthesis of branched-chain amino acids (left) and basic amino acids (bottom), and the pathways for biosynthesis of histidine and aromatic amino acids (top right). It is interesting to note that the so-called essential amino acids that cannot be synthesized in human and other organisms generally appear in these extensions. Furthermore, the bottom extension of basic amino acids appears to be most divergent containing multiple pathways for lysine biosynthesis and multiple gene sets for arginine biosynthesis.

Modules complete in this genome
  Valine/isoleucine biosynthesis, pyruvate => valine / 2-oxobutanoate => isoleucine (M00019)
  Shikimate pathway, phosphoenolpyruvate + erythrose-4P => chorismate (M00022)
  Tryptophan biosynthesis, chorismate => tryptophan (M00023)
  Citrate cycle, first carbon oxidation, oxaloacetate => 2-oxoglutarate (M00010)
  Glycolysis, core module involving three-carbon compounds (M00002)
  PRPP biosynthesis, ribose-5P => PRPP (M00005)
  Pentose phosphate pathway, non-oxidative phase, fructose-6P => ribose-5P (M00007)
  Threonine biosynthesis, aspartate => homoserine => threonine (M00018)
  Leucine biosynthesis, 2-oxoisovalerate => 2-oxoisocaproate (M00432)
